Pathway: beta-Lactam resistance - Bacteroides fragilis BOB25
KEGG pathway bfb01501
Organism: Bacteroides fragilis BOB25 (Prokaryotes > Bacteria > Bacteroidota > Bacteroides)
Derived from the reference map by orthology, which does not show that the pathway is active here.
Class: Human Diseases > Drug resistance: antimicrobial

The beta-lactam antibiotics are the most widely used group of antibiotics, which exert their effect by interfering with the structural crosslinking of peptidoglycans in bacterial cell walls. Over the past decades, a rapid increase in the number of beta-lactam-resistant clinical isolates is observed. Bacterial resistance to beta-lactam antibiotics can be achieved by any of the following strategies: producing inactivating enzymes called beta-lactamases, altering the beta-lactam targets of penicillin-binding proteins (PBPs), reducing transport of beta-lactams into the periplasmic space via changes in porins, and using the mechanisms for exclusion of beta-lactams by way of efflux pumps. Resistance may result from intrinsic properties of organisms, through gene mutations, and through plasmid- and transposon-specified genes.

[Interactions and regulation (reference wiring, genes placed by orthology)]
- VU15_05400 [penP] inhibits beta-Lactam antibiotics.
- beta-Lactam antibiotics inhibits VU15_09665 [mrcA], VU15_18820 [mrdA], VU15_00890 [ftsI] and the complex of VU15_00310 [acrB] group (VU15_00310 [acrB], VU15_02700 [acrB], VU15_13235 [acrB], VU15_13435 [acrB], VU15_15860 [acrB], VU15_19055 [acrB]) + VU15_02705 [acrA] group (VU15_02705 [acrA], VU15_13240 [acrA], VU15_13440 [acrA], VU15_19060 [acrA]) + VU15_01955 [tolC] group (VU15_01955 [tolC], VU15_02695 [tolC], VU15_03065 [tolC], VU15_06350 [tolC], VU15_06720 [tolC], VU15_07985 [tolC], VU15_10425 [tolC], VU15_10830 [tolC], VU15_13430 [tolC], VU15_14800 [tolC], VU15_15005 [tolC], VU15_17915 [tolC], VU15_19065 [tolC], VU15_20965 [tolC], VU15_00305 [oprM], VU15_13230 [oprM], VU15_15865 [oprM]).
- beta-Lactam antibiotics indirectly activates VU15_01410 [ampG]/VU15_05740 [ampG].
- beta-Lactam antibiotics activates VU15_03810 [blaR1]/VU15_17875 [blaR1]/VU15_17955 [blaR1].
- VU15_03810 [blaR1]/VU15_17875 [blaR1]/VU15_17955 [blaR1] inhibits VU15_03805 [blaI]/VU15_17880 [blaI]/VU15_17950 [blaI].
- VU15_03805 [blaI]/VU15_17880 [blaI]/VU15_17950 [blaI] represses expression of VU15_05400 [penP].

[Genes]
- VU15_01410: beta-lactamase [K08218]
- VU15_05740: major facilitator transporter [K08218]
- VU15_03810: TonB-dependent receptor [K02172]
- VU15_17875: transcriptional regulator [K02172]
- VU15_17955: energy transducer TonB [K02172]
- VU15_03805: transcriptional regulator [K02171]
- VU15_17880: penicillinase repressor [K02171]
- VU15_17950: transcriptional regulator [K02171]
- VU15_05400: beta-lactamase [K17836; EC 3.5.2.6]
- VU15_00315: hemolysin
- VU15_02705: membrane protein [K03585]
- VU15_13240: acriflavin resistance protein [K03585]
- VU15_13440: cation transporter [K03585]
- VU15_15855: hemolysin
- VU15_19060: RND transporter MFP subunit [K03585]
- VU15_00310: multidrug transporter AcrB [K18138]
- VU15_02700: acriflavin resistance protein [K18138]
- VU15_13235: aminoglycoside transporter [K18138]
- VU15_13435: cation transporter [K18138]
- VU15_15860: multidrug transporter AcrB [K18138]
- VU15_19055: multidrug transporter AcrB [K18138]
- VU15_00305: multidrug transporter [K18139]
- VU15_13230: membrane protein [K18139]
- VU15_15865: multidrug transporter [K18139]
- VU15_01955: transporter [K12340]
- VU15_02695: membrane protein [K12340]
- VU15_03065: transporter [K12340]
- VU15_06350: membrane protein [K12340]
- VU15_06720: transporter [K12340]
- VU15_07985: transporter [K12340]
- VU15_10425: membrane protein [K12340]
- VU15_10830: membrane protein [K12340]
- VU15_13430: membrane protein [K12340]
- VU15_14800: transporter [K12340]
- VU15_15005: membrane protein [K12340]
- VU15_17915: alkaline protease [K12340]
- VU15_19065: transporter [K12340]
- VU15_20965: membrane protein [K12340]
- VU15_09665: penicillin-binding protein [K05366; EC 2.4.99.28, 3.4.16.4]
- VU15_18820: penicillin-binding protein [K05515; EC 3.4.16.4]
- VU15_00890: penicillin-binding protein [K03587; EC 3.4.16.4]

[Modules complete in this genome]
- beta-Lactam resistance, Bla system (M00627)
